Path2Models BMID000000140452: Chloroalkane and chloroalkene degradation
Organism: Salmonella agona (strain SL483)
4 reactions and 5 genes.
The model assigns no subsystems; reactions are grouped by the KEGG pathway of their KEGG reaction, so a group may be only a fragment of its pathway. Arrows are two-way because the pipeline did not curate directions.

reaction | equation | compartment | EC | gene rule | PMID
Chloroacetic acid halidohydrolase | H(+) + glycolate + Cl(-) <=> chloroacetate + H2O | intracellular | 3.8.1.10, 3.8.1.2, 3.8.1.3, 3.8.1.9 | SeAg_B0366 | -
R05351 | H(+) + NADH(2-) + acetyl-CoA(4-) <=> CoA + oxirane + NAD(+) | intracellular | 1.1.1.- | SeAg_B1628 | -
trans-3-Chloro-2-propene-1-ol:NAD+ oxidoreductase | H(+) + NADH(2-) + trans-3-Chloroallyl aldehyde <=> 3-chloroprop-2-en-1-ol + NAD(+) | intracellular | 1.1.1.1 | SeAg_B1396 or SeAg_B1530 or SeAg_B1598 | -
cis-3-chloro-2-propene-1-ol:NAD+ oxidoreductase | H(+) + NADH(2-) + cis-3-Chloroallyl aldehyde <=> cis-3-chloroprop-2-en-1-ol + NAD(+) | intracellular | 1.1.1.1 | SeAg_B1396 or SeAg_B1530 or SeAg_B1598 | -